AGORA 1.03 Veillonella sp. 6_1_27: Glutamate metabolism
Organism: Veillonella sp. 6_1_27
7 reactions and 7 genes.

1. D-alanine transaminase (ALATA_D), EC 2.6.1.21
   2-Oxoglutarate + D-alanine ⇌ D-Glutamate + pyruvate  (cytosol)
   Genes: 450749.3.peg.1392

2. glutamate racemase (GLUR), EC 5.1.1.3
   D-Glutamate ⇌ L-glutamate(1-)  (cytosol)
   Genes: 450749.3.peg.1383

3. Glutamine Synthetase (GLNS), EC 6.3.1.2
   ATP + L-glutamate(1-) + Ammonium → ADP + L-glutamine + H+ + phosphate  (cytosol)
   Genes: 450749.3.peg.277

4. L-Glutamate:NADP+ oxidoreductase (transaminating) (GLUOX)
   2 L-glutamate(1-) + NADP+ ⇌ 2-Oxoglutarate + L-glutamine + H+ + NADPH  (cytosol)
   Genes: (450749.3.peg.1072 and 450749.3.peg.651) or (450749.3.peg.1072 and 450749.3.peg.985)

5. glutamate dehydrogenase (NADP) (GLUDy), EC 1.4.1.13, 1.4.1.3, 1.4.1.4
   L-glutamate(1-) + H2O + NADP+ ⇌ 2-Oxoglutarate + H+ + NADPH + Ammonium  (cytosol)
   Genes: 450749.3.peg.1184

6. glutamate synthase (NADPH) (GLUSy), EC 1.4.1.13
   2-Oxoglutarate + L-glutamine + H+ + NADPH → 2 L-glutamate(1-) + NADP+  (cytosol)
   Genes: 450749.3.peg.1072 and (450749.3.peg.651 or 450749.3.peg.985)

7. glutamate dehydrogenase (NAD) (GLUDxi), EC 1.4.1.2, 1.4.1.3, 1.4.1.4
   L-glutamate(1-) + H2O + NAD+ → 2-Oxoglutarate + H+ + NADH + Ammonium  (cytosol)
   Genes: 450749.3.peg.1184

Genes: 450749.3.peg.1392, 450749.3.peg.277, 450749.3.peg.1184, 450749.3.peg.1072, 450749.3.peg.651, 450749.3.peg.985, 450749.3.peg.1383